One subsystem of 1196166.3 (emmamglass/PATHGENN), a genome-scale metabolic model of Listeria monocytogenes serotype 1/2a str. 10-0813: 20 reactions and 30 genes.
The model file names no subsystems; reactions are grouped by the subsystem or pathway that their identifiers have in BiGG, VMH, KEGG or MetaCyc, so a group may be only a fragment of its pathway.
Identifiers like lmo:lmo1579 are KEGG genes, often of other species, which seem to stand in for this genome's matching genes.

reaction | equation | compartment | EC | gene rule | PMID
L-Alanine:NAD+ oxidoreductase (deaminating) | H2O + NAD + L-Alanine <-> NADH + NH3 + Pyruvate + H+ | cytosol | 1.4.1.1 | lmo:lmo1579 | -
ALT | 2-Oxoglutarate + L-Alanine <-> Pyruvate + L-Glutamate | cytosol | 2.6.1.2 | lrn:CMV25_06685 | -
Glucosamine--Fructose-6-Phosphate Aminotransferase (Isomerizing) | L-Glutamine + D-fructose-6-phosphate <-> D-Glucosamine phosphate + L-Glutamate | cytosol | 2.6.1.16 | lmt:LMRG_00415 or pseg:D3H65_15160 or aar:Acear_2105 | -
GLUDC | L-Glutamate + H+ -> GABA + CO2 | cytosol | 4.1.1.15 | lmn:LM5578_2629 or lmn:LM5578_0480 or lmt:LMRG_01479 | -
GOGAT | NADP + 2 L-Glutamate <-> NADPH + 2-Oxoglutarate + L-Glutamine + H+ | cytosol | 1.4.1.13 | lmt:LMRG_02537 or lmt:LMRG_02538 | -
2-Oxoglutaramate amidohydrolase | 2-Oxoglutaramate + H2O <-> NH3 + 2-Oxoglutarate | cytosol | 3.5.1.-, 3.5.1.111, 3.5.1.3 | liw:AX25_09275 or cthm:CFE_0449 or lmt:LMRG_02589 | -
Glutamate Dehydrogenase 2 | H2O + NADP + L-Glutamate <-> NADPH + NH3 + 2-Oxoglutarate + H+ | cytosol | 1.4.1.3, 1.4.1.4 | lmt:LMRG_02537 or lmo:lmo0560 or lmt:LMRG_02538 or mbj:KQ51_01037 | -
2-oxoglutarate-glutamate aminotransferase | 2-Oxoglutarate + L-Aspartate <-> L-Glutamate + Oxaloacetate | cytosol | 2.6.1.1 | lmn:LM5578_2098 or pfu:PF0522 | -
Glutamate-Ammonia Ligase | ATP + NH3 + L-Glutamate -> ADP + Phosphate + L-Glutamine + H+ | cytosol | 6.3.1.2 | lmo:lmo1299 | -
GLUN | H2O + L-Glutamine -> NH3 + L-Glutamate | cytosol | 3.5.1.2, 3.5.1.38, 6.3.5.4 | haxi:HAALTHF_04080n or lmt:LMRG_00982 or lmo:lmo1836 | -
AS | H2O + ATP + L-Aspartate + L-Glutamine -> PPi + AMP + L-Glutamate + 2 H+ + L-Asparagine | cytosol | 6.3.5.4 | lmo:lmo1663 | -
ASNN | L-Asparagine + H2O -> NH3 + L-Aspartate | cytosol | 3.5.1.1, 3.5.1.38 | lmo:lmo1940 or lec:LGMK_02530 | -
L-ASPARTATE-OXIDASE-RXN | H2O + O2 + L-Aspartate -> NH3 + H2O2 + Oxaloacetate | cytosol | 1.4.3.16, 1.4.3.2 | lmt:LMRG_01172 | -
2-Oxosuccinamate amidohydrolase | 2-Oxosuccinamate + H2O <-> NH3 + Oxaloacetate | cytosol | 3.5.1.-, 3.5.1.3 | liw:AX25_09275 or cthm:CFE_0449 or lmt:LMRG_02589 | -
ARGSS | ATP + L-Aspartate + Citrulline -> PPi + AMP + 2 H+ + L-Argininosuccinate | cytosol | 6.3.4.5 | lmo:lmo2090 | -
2-(Nomega-L-arginino)succinate arginine-lyase (fumarate-forming) | L-Argininosuccinate <-> L-Arginine + Fumarate | cytosol | 4.3.2.1 | lmt:LMRG_01242 or cbol:CGC65_22565 | -
L-Aspartate ammonia-lyase | L-Aspartate <-> NH3 + Fumarate | cytosol | 3.5.1.38, 4.3.1.1 | nev:NTE_00759 | -
Succinate-Semialdehyde Dehydrogenase (Nad(P)+) | 4-Oxobutanoate + H2O + NADP <-> NADPH + Succinate + 2 H+ | cytosol | 1.2.1.16, 1.2.1.79 | lmoc:LMOSLCC5850_0916 | -
Succinate-semialdehyde dehydrogenase | H2O + NAD + 4-Oxobutanoate <-> NADH + Succinate + 2 H+ | cytosol | 1.2.1.16, 1.2.1.24 | lmoc:LMOSLCC5850_0916 | -
(S)-1-Pyrroline-5-Carboxylate:Nad+ Oxidoreductase | 1-Pyrroline-5-carboxylate + 2 H2O + NAD -> NADH + L-Glutamate + H+ | cytosol | 1.5.1.12 | - | -

Subsystem: Alanine, aspartate and glutamate metabolism